blankName (saracardoso/Metabolic_Models): Cysteine and methionine metabolism
Organism: Homo sapiens
40 reactions and 39 genes.

reaction | equation | compartment | EC | gene rule | PMID
MAR03877 | H2O + SAH → adenosine + homocysteine | cytosol | 3.3.1.1 | AHCY or AHCYL2 or AHCYL1 | 8093102
MAR03879 | homocysteine + serine → H2O + L-cystathionine | cytosol | 4.2.1.22 | CBS | 681363 Closed in the default model.
MAR03881 | H2O + L-cystathionine → 2-oxobutyrate + cysteine + H+ + NH3 | cytosol | 4.4.1.1 | CTH | 10212249, 629532
MAR03912 | AKG + cysteine ⇌ glutamate + mercaptopyruvate | cytosol | 2.6.1.1, 2.6.1.3 | GOT1 or GOT2 | 7426616, 7719646
MAR05391 | 4-methylthio-2-oxobutanoic acid + glutamate → AKG + methionine | cytosol | 2.6.1.5 | TAT | - Closed in the default model.
MAR08066 | 3-sulfopyruvate + glutamate ⇌ AKG + L-cysteate | cytosol | 2.6.1.1, 2.6.1.3 | GOT1 or GOT2 | -
MAR03875 | ATP + H2O + methionine → Pi + PPi + SAM | cytosol | 2.5.1.6 | MAT2B or MAT1A or MAT2A | 7213623
MAR05390 | H2O + methionine + O2 → 4-methylthio-2-oxobutanoic acid + H+ + H2O2 + NH3 | cytosol | 1.4.3.2 | IL4I1 | - Closed in the default model.
MAR09953: Methionine Transaminase | methionine + pyruvate → alanine + 4-Methyl-Thio-Oxo-Butyrate | cytosol | 3.1.1.3 | - | 1770796, 3689352, 7848263, 619045 Closed in the default model.
MAR09954: Methionine Decarboxylase | H+ + 4-Methyl-Thio-Oxo-Butyrate → CO2 + 3-Methyl-Thio-Propionate | cytosol | 3.1.1.3 | - | 100496, 619045 Closed in the default model.
MAR03928 | H+ + mercaptopyruvate + sulfite → H2S2O3 + pyruvate | cytosol | 2.8.1.2 | MPST or TST | 1953758, 851908 Closed in the default model.
MAR02027: L-Cysteine L-Homocysteine-Lyase (Deaminating) | cysteine + H2O ⇌ H+ + H2S + NH4+ + pyruvate | cytosol | 4.4.1.1 | CTH | 10212249, 629532
MAR04323 | H+ + H2S + serine → cysteine + H2O | cytosol | 4.2.1.22 | CBS | 681363 Closed in the default model.
MAR03995 | cystine + H+ + NADPH ⇌ 2 cysteine + NADP+ | cytosol | 1.8.1.9 | ATG9B or TXNRD2 or TXNRD3 or TXNRD1 | 18042542
MAR04302 | cysteine + H2O → 2 H+ + H2S + NH3 + pyruvate | cytosol | 4.4.1.1, 4.4.1.8 | CTH | 10212249, 629532
MAR08685 | 3-mercaptolactate + cysteine + NAD+ → 3-mercaptolactate-cysteine-disulfide + H+ + NADH | cytosol | - | - | - Closed in the default model.
MAR08993: Formation of Sulfocysteine | cysteine + H+ + sulfite → S-Sulfo-L-Cysteine | cytosol | - | - | 2621485 Closed in the default model.
MAR06515 | mercaptopyruvate + sulfite → pyruvate + thiosulfate | cytosol | 2.8.1.2 | MPST or TST | -
MAR06518 | hydrogen-cyanide + mercaptopyruvate → H+ + pyruvate + thiocyanate | cytosol | 2.8.1.2 | MPST or TST | -
MAR03917 | 5-methyl-THF + homocysteine → H+ + methionine + THF | cytosol | 2.1.1.13 | MTR | 7961628, 9013615 Closed in the default model.
MAR03920 | H2O + homocysteine-thiolactone ⇌ H+ + homocysteine | cytosol | 3.1.1.2 | PON1 or PON3 or PON2 | 12234471, 11226414
MAR11299: Formation of Homocystine | 2 GSH + L-Homocystine ⇌ GSSG + 2 homocysteine | cytosol | - | - | 6808450, 24302617
MAR03919 | H2O + N-acetylmethionine → acetate + methionine | cytosol | 3.5.1.14 | ABHD14A-ACY1 or ACY1 | 9518469 Closed in the default model.
MAR03996 | cystine + H+ + NADH → 2 cysteine + NAD+ | cytosol | 1.8.1.6 | - | - Closed in the default model.
MAR05381 | PAPS + thioredoxin → 2 H+ + oxidized thioredoxin + PAP + sulfite | cytosol | - | SULT1A3 | - Closed in the default model.
MAR05385 | methylthioribose-1p → S-methyl-5-thio-D-ribulose-1-phosphate | cytosol | 5.3.1.23 | MRI1 | -
MAR05386 | S-methyl-5-thio-D-ribulose-1-phosphate → 2,3-diketo-5-methylthiopentyl-1-phosphate + H2O | cytosol | 4.2.1.109 | APIP | -
MAR05387: Acireductone Synthase | 2,3-diketo-5-methylthiopentyl-1-phosphate + H2O → 1,2-dihydroxy-5-(methylthio)pent-1-en-3-one + Pi | cytosol | 3.1.3.77 | ENOPH1 | 21749716
MAR05389: Acireductone Dixoygenase 1 | 1,2-dihydroxy-5-(methylthio)pent-1-en-3-one + O2 → 4-methylthio-2-oxobutanoic acid + formate + 2 H+ | cytosol | 1.13.11.54 | ADI1 | 21749716
MAR05418 | CoA + H+ + N-acetylmethionine → acetyl-CoA + methionine | mitochondria | 2.3.1.1 | NAGS | 12594532, 12459178 Closed in the default model.
MAR05419 | CoA + H+ + N-acetyl-L-cysteine ⇌ acetyl-CoA + cysteine | mitochondria | 2.3.1.1 | NAGS | 8898873, 7126172
MAR06519 | 3-mercaptolactate + NAD+ → H+ + mercaptopyruvate + NADH | cytosol | 1.1.1.27 | LDHB or UEVLD or LDHC or LDHAL6A or LDHAL6B | - Closed in the default model.
MAR06520 | hydrogen-cyanide + thiosulfate → H+ + sulfite + thiocyanate | mitochondria | 2.8.1.1 | MPST or TST | 1953758, 9070219 Closed in the default model.
MAR04189 | H2O + O2 + sulfite → H2O2 + sulfate | mitochondria | 1.8.3.1 | SUOX | 12763039, 16475804, 17459792
MAR08062 | dehydroalanine + NADPH + PAPS → L-cysteate + NADP+ + PAP | cytosol | - | SULT1A3 | - Closed in the default model.
MAR08068 | (S)-3-sulfolactate + NAD+ ⇌ 3-sulfopyruvate + H+ + NADH | cytosol | 1.1.1.37 | MDH1 or MDH1B | -
MAR08069 | (S)-3-sulfolactate + NAD+ ⇌ 3-sulfopyruvate + H+ + NADH | mitochondria | 1.1.1.37 | MDH2 | -
MAR08067 | 3-sulfopyruvate + glutamate ⇌ AKG + L-cysteate | mitochondria | 2.6.1.1, 2.6.1.3 | GOT2 | -
MAR08682 | cystine + 2 GSH → 2 cysteine + GSSG | cytosol | - | - | - Closed in the default model.
MAR08974: Hypotaurine Oxidase, Extracellular | O2 + 2 hypotaurine → 2 taurine | extracellular | - | - | - Closed in the default model.